One subsystem of P2_C2 (Mvgnu/glyclact), a genome-scale metabolic model of an organism or community that the file does not name: 13 reactions and 9 genes.
The model file names no subsystems; reactions are grouped by the subsystem or pathway that their identifiers have in BiGG, VMH, KEGG or MetaCyc, so a group may be only a fragment of its pathway.

reaction | equation | compartment | EC | gene rule | PMID
3-HYDROXYBUTYRATE-DEHYDROGENASE-RXN | (R)-3-Hydroxybutanoate + NAD+ <=> Acetoacetate + H+ + NADH | cytosol | 1.1.1.30 | IIHBOHIA_00100 | -
R R  butanediol dehydrogenase | R R 2 3 Butanediol + NAD+ <=> R Acetoin + H+ + NADH | cytosol | 1.1.1.4 | IIHBOHIA_00027 | -
Acetoin dehydrogenase | R Acetoin + NAD+ => Diacetyl + H+ + NADH | cytosol | 1.1.1.303 | IIHBOHIA_01268 or IIHBOHIA_01825 or IIHBOHIA_02509 | -
ACTD_1 | Diacetyl + NADH + H+ => R Acetoin + NAD+ | cytosol | - | IIHBOHIA_02170 | -
Acetoin dehydrogenase | R Acetoin + NADP+ => Diacetyl + H+ + NADPH | cytosol | - | IIHBOHIA_01268 or IIHBOHIA_01825 | -
SAOR | Diacetyl + NADH + H+ => S-acetoin + NAD+ | cytosol | - | IIHBOHIA_02170 | -
ARSR | R Acetoin <=> S-acetoin | cytosol | - | - | -
Butanol synthase | Butanal + H+ + NADH <=> 1-Butanol + NAD+ | cytosol | 1.1.1.- | IIHBOHIA_03523 | -
Butanol synthase (NADPH) | Butanal + H+ + NADPH => 1-Butanol + NADP+ | cytosol | 1.1.1.-, 1.1.1.1, 1.1.1.188, 1.1.1.2, 1.1.1.21 | - | -
GCCL | Glutaconyl-CoA => CO2 + Crotonyl-CoA | cytosol | - | - | -
VACOAI_2 | 4 H+ + Vinylacetyl-CoA <=> Crotonyl-CoA | cytosol | - | - | -
HCO3 equilibration reaction | CO2 + H2O <=> H+ + Bicarbonate | cytosol | 4.2.1.1 | IIHBOHIA_01067 (can also be spontaneous) | -
HMGL_2 | Hydroxymethylglutaryl CoA => Acetoacetate + Acetyl-CoA | cytosol | - | IIHBOHIA_01540 | -

Genes: IIHBOHIA_01268, IIHBOHIA_01825, IIHBOHIA_02509, IIHBOHIA_02170, IIHBOHIA_00100, IIHBOHIA_00027, IIHBOHIA_03523, IIHBOHIA_01067, IIHBOHIA_01540

Subsystem: Butanoate metabolism